KBase model GCF_000964565.1: Glycerolipid metabolism
Organism: Yersinia ruckeri
3 reactions and 3 genes.
The model file names no subsystems; reactions are grouped by the subsystem or pathway that their identifiers have in BiGG, VMH, KEGG or MetaCyc, so a group may be only a fragment of its pathway.

- NAD + Glycerol <=> NADH + H+ + Glycerone in the cytosol. glycerol:NAD+ 2-oxidoreductase (EC 1.1.1.6), encoded by UGYR_RS12665.
- ATP + Glycerol <=> ADP + H+ + Glycerol-3-phosphate in the cytosol. ATP:glycerol 3-phosphotransferase (EC 2.7.1.30), encoded by UGYR_RS09740.
- NAD + Glycerol <=> NADH + H+ + D-Glyceraldehyde in the cytosol. Glycerol:NAD+ oxidoreductase (EC 1.1.1.-, 1.1.1.1, 1.1.1.21), encoded by UGYR_RS01330.

Genes: UGYR_RS12665, UGYR_RS09740, UGYR_RS01330